EMBL GEMs Clostridium senegalense JC122 type strain JC122: Alternate Carbon Metabolism
Organism: Clostridium senegalense JC122 type strain JC122
58 reactions and 53 genes.
The model file names no subsystems; reactions are grouped by the subsystem or pathway that their identifiers have in BiGG, VMH, KEGG or MetaCyc, so a group may be only a fragment of its pathway.

1. S-Propane-1,2-diol facilitated transport (12PPDt)
   (S)-Propane-1,2-diol [extracellular space] <=> (S)-Propane-1,2-diol [cytosol]

2. Lacaldehyde reductase (S-propane-1,2-diol forming) (LCARS), EC 1.1.1.77
   H+ + L-Lactaldehyde + NADH <=> (S)-Propane-1,2-diol + NAD+  (cytosol)
   Genes: WP_010297824.1

3. Arbutin 6-phosphate glucohydrolase (AB6PGH), EC 3.2.1.86
   Arbutin 6-phosphate + H2O => D-Glucose 6-phosphate + Hydroquinone  (cytosol)
   Genes: WP_010296421.1

4. Phosphoglucomutase (PGMT), EC 5.4.2.5
   D-Glucose 1-phosphate <=> D-Glucose 6-phosphate  (cytosol)
   Genes: WP_010294247.1

5. Acetyl-CoA:acetoacetyl-CoA transferase (ACACCT), EC 2.8.3.8
   Acetoacetate + Acetyl-CoA => Acetoacetyl-CoA + Acetate  (cytosol)
   Genes: WP_010294830.1 and WP_010294833.1

6. N-acetylmuramate 6-phosphate hydrolase (ACM6PH), EC 4.2.1.126
   N-acetylmuramate 6-phosphate + H2O => N-Acetyl-D-glucosamine 6-phosphate + D-Lactate  (cytosol)

7. N-acetylglucosamine-6-phosphate deacetylase (AGDC), EC 3.5.1.25
   N-Acetyl-D-glucosamine 6-phosphate + H2O => Acetate + D-Glucosamine 6-phosphate  (cytosol)
   Genes: WP_010299036.1

8. Glucosamine-6-phosphate deaminase (G6PDA), EC 3.5.99.6
   D-Glucosamine 6-phosphate + H2O => D-Fructose 6-phosphate + Ammonium  (cytosol)
   Genes: WP_010296415.1

9. D-fructose 6-phosphate phosphatase (F6PP)
   D-Fructose 6-phosphate + H2O => D-Fructose + Phosphate  (cytosol)
   Genes: WP_010292539.1

10. Hexokinase (D-fructose:ATP) (HEX7), EC 2.7.1.4
   ATP + D-Fructose => ADP + D-Fructose 6-phosphate + H+  (cytosol)

11. Mannose-6-phosphate isomerase (MAN6PI), EC 5.3.1.8
   D-Mannose 6-phosphate <=> D-Fructose 6-phosphate  (cytosol)
   Genes: WP_010294777.1

12. N-acetylmannosamine 6-phosphate epimerase (AMANAPEr), EC 5.1.3.9
   N-Acetyl-D-mannosamine 6-phosphate <=> N-Acetyl-D-glucosamine 6-phosphate  (cytosol)

13. Alcohol dehydrogenase (methanol) (ALCD1), EC 1.1.1.244
   Methanol + NAD+ <=> Formaldehyde + H+ + NADH  (cytosol)

14. Alcohol dehydrogenase (glycerol) (ALCD19), EC 1.1.1.72
   D-Glyceraldehyde + H+ + NADH <=> Glycerol + NAD+  (cytosol)
   Genes: WP_010292541.1 and WP_081496208.1

15. Glycerol kinase (GLYK), EC 2.7.1.30
   ATP + Glycerol => ADP + Glycerol 3-phosphate + H+  (cytosol)
   Genes: WP_010298125.1

16. Glycerol-3-phosphate dehydrogenase (NADP) (G3PD2), EC 1.1.1.94
   Glycerol 3-phosphate + NADP+ <=> Dihydroxyacetone phosphate + H+ + NADPH  (cytosol)
   Genes: WP_010292865.1

17. Alkaline phosphatase (ALKP), EC 3.1.3.2
   Dihydroxyacetone phosphate + H2O => Dihydroxyacetone + Phosphate  (cytosol)

18. Tagatose-bisphosphate aldolase (TGBPA), EC 4.1.2.40
   D-Tagatose 1,6-biphosphate <=> Dihydroxyacetone phosphate + Glyceraldehyde 3-phosphate  (cytosol)

19. Glycerol-3-phosphatase (G3PT), EC 3.1.3.21
   Glycerol 3-phosphate + H2O => Glycerol + Phosphate  (cytosol)
   Genes: WP_010292539.1

20. Alcohol dehydrogenase (butanol) (ALCD4), EC 1.1.1, 1.1.1.-
   NAD+ + Butanol <=> Butanal + H+ + NADH  (cytosol)
   Genes: WP_010294064.1

21. Allantoate amidohydrolase (ALLTAMH), EC 3.5.3.9
   Allantoate + 2 H+ + 2 H2O => CO2 + 2 Ammonium + (-)-Ureidoglycolate  (cytosol)
   Genes: WP_010296841.1

22. N-acetyl-D-mannosamine kinase (AMANK), EC 2.7.1.60
   N-Acetyl-D-mannosamine + ATP => N-Acetyl-D-mannosamine 6-phosphate + ADP + H+  (cytosol)
   Genes: WP_010291703.1

23. L-fucose isomerase (ARABDI), EC 5.3.1.3
   D Arabinose <=> D-Ribulose  (cytosol)
   Genes: WP_010292059.1

24. L-arabinose isomerase (ARAI), EC 5.3.1.4
   L-Arabinose <=> L-Ribulose  (cytosol)

25. L-ribulokinase (L-ribulose) (RBK_L1), EC 2.7.1.16
   ATP + L-Ribulose => ADP + H+ + L-Ribulose 5-phosphate  (cytosol)

26. L-ribulose-phosphate 4-epimerase (RBP4E), EC 5.1.3.4
   L-Ribulose 5-phosphate <=> D-Xylulose 5-phosphate  (cytosol)
   Genes: WP_010293468.1

27. Arginine deiminase (ARGDr), EC 3.5.3.6
   L-Arginine + H2O => L-Citrulline + Ammonium  (cytosol)
   Genes: WP_010298038.1

28. 6-phospho-beta-glucosidase (BGLA1)
   H2O + 6pgg c => D-Glucose 6-phosphate + D-Glucose  (cytosol)
   Genes: WP_010296421.1

29. Acetyl-CoA:butyrate-CoA transferase (BUTCT), EC 2.8.3.8
   Acetyl-CoA + Butyrate (n-C4:0) => Acetate + Butanoyl-CoA  (cytosol)
   Genes: WP_010294830.1 and WP_010294833.1

30. 3,5-cyclic-nucleotide phosphodiesterase (CDGUNPD)
   H2O + Cyclic diguanosine monophosphate => H+ + 5-Phosphoguanylyl(3->5)guanosine  (cytosol)
   Genes: WP_010292870.1 or WP_010294188.1 or WP_010294505.1 or WP_010294887.1 or WP_010295520.1 or WP_010295666.1 or WP_010295736.1

31. Cytidine hydrolase (CYTDH), EC 3.2.2.8
   Cytidine + H2O => Cytosine + D-Ribose  (cytosol)
   Genes: WP_010297414.1

32. Ribokinase (RBK), EC 2.7.1.15
   ATP + D-Ribose => ADP + H+ + Alpha-D-Ribose 5-phosphate  (cytosol)
   Genes: WP_010294127.1 or WP_010298115.1

33. Phosphopentomutase (PPM), EC 5.4.2, 5.4.2.2, 5.4.2.7
   Alpha-D-Ribose 1-phosphate <=> Alpha-D-Ribose 5-phosphate  (cytosol)
   Genes: WP_010292244.1

34. Ribose 5-phosphate phosphatase (R5PP)
   H2O + Alpha-D-Ribose 5-phosphate => Phosphate + D-Ribose  (cytosol)
   Genes: WP_010292539.1

35. Deoxyribokinase (DRBK), EC 2.7.1.15
   ATP + Deoxyribose => 2-Deoxy-D-ribose 5-phosphate + ADP + H+  (cytosol)
   Genes: WP_010294127.1

36. Deoxyribose-phosphate aldolase (DRPA), EC 4.1.2.4
   2-Deoxy-D-ribose 5-phosphate => Acetaldehyde + Glyceraldehyde 3-phosphate  (cytosol)
   Genes: WP_010296125.1

37. Aldehyde dehydrogenase (acetaldehyde, NAD) (ALDD2x), EC 1.2.1.5
   Acetaldehyde + H2O + NAD+ => Acetate + 2 H+ + NADH  (cytosol)
   Genes: WP_010297824.1 or WP_010298409.1

38. Phosphopentomutase 2 (deoxyribose) (PPM2), EC 5.4.2.7
   2-Deoxy-D-ribose 1-phosphate <=> 2-Deoxy-D-ribose 5-phosphate  (cytosol)
   Genes: WP_010292244.1

39. Fructose-1-phosphate kinase (FRUK), EC 2.7.1.56
   ATP + D-Fructose 1-phosphate => ADP + D-Fructose 1,6-bisphosphate + H+  (cytosol)
   Genes: WP_010299039.1

40. Galactitol-1-phosphate dehydrogenase (GLTPD), EC 1.1.1.251, 1.1.1.
   Galactitol 1-phosphate + NAD+ <=> H+ + NADH + D-Tagatose 6-phosphate  (cytosol)

41. Phosphofructokinase (PFK_2), EC 2.7.1.56
   ATP + D-Tagatose 6-phosphate => ADP + H+ + D-Tagatose 1,6-biphosphate  (cytosol)
   Genes: WP_010294645.1 or WP_010296857.1 or WP_010299039.1

42. 3-hydroxyadipyl-CoA dehydrogenase (NAD+) (HADPCOADH3), EC 1.1.1.35
   (3S)-3-Hydroxyadipyl-CoA + NAD+ <=> H+ + NADH + 3-Oxoadipyl-CoA  (cytosol)

43. Hydroxypyruvate reductase (NADH) (HPYRRx), EC 1.1.1.81
   H+ + Hydroxypyruvate + NADH => (R)-Glycerate + NAD+  (cytosol)

44. Acetyl-CoA:hexanoate-CoA transferase (HXCT), EC 2.8.3.8
   Acetyl-CoA + Hexanoate (n-C6:0) => Acetate + Hexanoyl-CoA (n-C6:0CoA)  (cytosol)
   Genes: WP_010294830.1 and WP_010294833.1

45. Ketoinositol reductase (INOSR)
   Myo-Inositol + NADP+ <=> H+ + NADPH + 2-Inosose  (cytosol)

46. 2-Oxobutanoate formate lyase (OBTFL), EC 2.3.1.54
   2-Oxobutanoate + CoA => Formate + Propanoyl-CoA  (cytosol)
   Genes: (WP_010293437.1 and WP_010293439.1) or (WP_010294165.1 and WP_010299222.1)

47. Pyruvate synthase (POR3b)
   2-Oxobutanoate + CoA + Ferredoxin (oxidized form 4:2) <=> CO2 + H+ + Propanoyl-CoA + Ferredoxin (reduced form 4:2)  (cytosol)
   Genes: WP_010295046.1 and WP_010295049.1 and WP_010295050.1 and WP_010295052.1

48. 4-methyl-2-oxopentaoate dehydrogenase (ferredoxin) (VOR1b)
   4-Methyl-2-oxopentanoate + CoA + Ferredoxin (oxidized form 4:2) <=> CO2 + H+ + Isovaleryl-CoA + Ferredoxin (reduced form 4:2)  (cytosol)
   Genes: WP_010295046.1 and WP_010295049.1 and WP_010295050.1 and WP_010295052.1

49. 3-methyl-2-oxobutanoate dehydrogenase (ferredoxin) (VOR2b)
   3-Methyl-2-oxobutanoate + CoA + Ferredoxin (oxidized form 4:2) <=> CO2 + H+ + Isobutyryl-CoA + Ferredoxin (reduced form 4:2)  (cytosol)
   Genes: WP_010295046.1 and WP_010295049.1 and WP_010295050.1 and WP_010295052.1

50. 3-methyl-2-oxopentanoate dehydrogenase (ferredoxin) (VOR3b)
   (S)-3-Methyl-2-oxopentanoate + CoA + Ferredoxin (oxidized form 4:2) <=> CO2 + H+ + 2-Methylbutanoyl-CoA + Ferredoxin (reduced form 4:2)  (cytosol)
   Genes: WP_010295046.1 and WP_010295049.1 and WP_010295050.1 and WP_010295052.1

51. Phosphate acetyltransferase (PTA2), EC 2.3.1.8
   Phosphate + Propanoyl-CoA => CoA + Propanoyl phosphate  (cytosol)
   Genes: WP_010292799.1

52. Propionate kinase (PPAKr), EC 2.7.2.15
   ADP + Propanoyl phosphate <=> ATP + Propionate (n-C3:0)  (cytosol)
   Genes: WP_010292797.1

53. Acetate-CoA ligase (ADP-forming) (ACCOAL), EC 6.2.1.13
   ATP + CoA + Propionate (n-C3:0) => ADP + Phosphate + Propanoyl-CoA  (cytosol)

54. Phenylacetate-CoA ligase (PACCOAL), EC 6.2.1.30
   ATP + CoA + Phenylacetic acid => AMP + Phenylacetyl-CoA + Diphosphate  (cytosol)
   Genes: WP_010296189.1 or WP_026022414.1

55. Phosphoglycolate phosphatase (PGLYCP), EC 3.1.3.18
   2-Phosphoglycolate + H2O => Glycolate + Phosphate  (cytosol)
   Genes: WP_010297006.1 or WP_010297804.1 or WP_081496315.1

56. Phosphomannomutase (PMANM), EC 5.4.2.8
   D-Mannose 1-phosphate <=> D-Mannose 6-phosphate  (cytosol)
   Genes: WP_010293863.1

57. UDPglucose 4-epimerase (UDPG4E), EC 5.1.3.2
   UDPglucose <=> UDPgalactose  (cytosol)
   Genes: WP_010293038.1 or WP_010293736.1

58. Uridine hydrolase (URIH), EC 3.2.2.3
   H2O + Uridine => D-Ribose + Uracil  (cytosol)
   Genes: WP_010297414.1